Path2Models BMID000000141349: Xylene degradation
Organism: Clostridium acetobutylicum DSM 1731
3 reactions and 2 genes.
The model assigns no subsystems; reactions are grouped by the KEGG pathway of their KEGG reaction, so a group may be only a fragment of its pathway. Arrows are two-way because the pipeline did not curate directions.

1. acetaldehyde:NAD+ oxidoreductase (CoA-acetylating), EC 1.2.1.10
   H(+) + NADH(2-) + acetyl-CoA(4-) <-> CoA + acetaldehyde + NAD(+)  (intracellular)
   Genes: adhE or adhE or MetaCyc_GIVN_3906_MONOMER

2. R05297, EC 4.2.1.132, 4.2.1.80
   2-Hydroxy-cis-hex-2,4-dienoate + H2O <-> 4-hydroxy-2-oxohexanoate  (intracellular)

3. R05298, EC 4.1.3.-, 4.1.3.39
   pyruvate + propanal <-> 4-hydroxy-2-oxohexanoate  (intracellular)

Genes: adhE, MetaCyc_GIVN_3906_MONOMER